De Novo Triacylglycerol Biosynthesis TG(16:1(9Z)/22:5(4Z,7Z,10Z,13Z,16Z)/20:4(5Z,8Z,11Z,14Z)) (SMP0021541, PW022416)

Organism: Homo sapiens
Category: Metabolite Pathway / Metabolic

Summary:
A triglyceride (TG, triacylglycerol, TAG, or triacylglyceride) is an ester derived from glycerol and three fatty acids. Triglycerides are the main constituents of body fat in humans and other animals, as well as vegetable fat. They are also present in the blood to enable the bidirectional transference of adipose fat and blood glucose from the liver, and are a major component of human skin oils. (Wikipedia) De novo biosynthesis of triglycerides is also known as the phosphatidic acid pathway, and it is mainly associated with the liver and adipose tissue. All membrane-localized enzymes are coloured dark green in the image. First, dihydroxyacetone phosphate (or glycerone phosphate) from glycolysis is used by the cytosolic enzyme glycerol-3-phosphate dehydrogenase [NAD(+)] to synthesize sn-glycerol 3-phosphate. Second, the mitochondrial outer membrane enzyme glycerol-3-phosphate acyltransferase esterifies an acyl-group to the sn-1 position of sn-glycerol 3-phosphate to form 1-acyl-sn-glycerol 3-phosphate (lysophosphatidic acid or LPA). The next three steps are localized to the endoplasmic reticulum membrane. The enzyme 1-acyl-sn-glycerol-3-phosphate acyltransferase converts LPA into phosphatidic acid (1,2-diacyl-sn-glycerol 3-phosphate) by esterifying an acyl-group to the sn-2 position of the glycerol backbone. Next, magnesium-dependent phosphatidate phosphatase catalyzes the conversion of phosphatidic acid into diacylglycerol. Last, the enzyme diacylglycerol O-acyltransferase synthesizes triacylglycerol from diacylglycerol and a fatty acyl-CoA.

Reactions:
1. NADH + Dihydroxyacetone phosphate + Hydrogen Ion => NAD + Glycerol 3-phosphate; catalysed by Glycerol-3-phosphate dehydrogenase [NAD(+)], cytoplasmic (GPD1)
2. Palmitoleyl-CoA + Glycerol 3-phosphate => Coenzyme A + LPA(16:1(9Z)/0:0); catalysed by Glycerol-3-phosphate acyltransferase 1, mitochondrial (GPAM)
3. Osbondoyl-CoA + LPA(16:1(9Z)/0:0) => Coenzyme A + PA(16:1(9Z)/22:5(4Z,7Z,10Z,13Z,16Z)); catalysed by 1-acyl-sn-glycerol-3-phosphate acyltransferase alpha (AGPAT1)
4. PA(16:1(9Z)/22:5(4Z,7Z,10Z,13Z,16Z)) + Water => DG(16:1(9Z)/22:5(4Z,7Z,10Z,13Z,16Z)/0:0) + Phosphate; catalysed by Phosphatidate phosphatase LPIN1 (LPIN1)
5. DG(16:1(9Z)/22:5(4Z,7Z,10Z,13Z,16Z)/0:0) + Arachidonyl-CoA => Coenzyme A + TG(16:1(9Z)/22:5(4Z,7Z,10Z,13Z,16Z)/20:4(5Z,8Z,11Z,14Z)); catalysed by Diacylglycerol O-acyltransferase 1 (DGAT1)

Linked pathways:
Glycolysis via Dihydroxyacetone phosphate

Proteins:
Glycerol-3-phosphate acyltransferase 1, mitochondrial (GPAM, Q9HCL2); Glycerol-3-phosphate dehydrogenase [NAD(+)], cytoplasmic (GPD1, P21695); 1-acyl-sn-glycerol-3-phosphate acyltransferase alpha (AGPAT1, Q99943); Diacylglycerol O-acyltransferase 1 (DGAT1, O75907); Phosphatidate phosphatase LPIN1 (LPIN1, Q14693)

Metabolites:
Arachidonyl-CoA; Coenzyme A; DG(16:1(9Z)/22:5(4Z,7Z,10Z,13Z,16Z)/0:0); Dihydroxyacetone phosphate; Glycerol 3-phosphate; Hydrogen Ion; LPA(16:1(9Z)/0:0); NAD; NADH; Osbondoyl-CoA; PA(16:1(9Z)/22:5(4Z,7Z,10Z,13Z,16Z)); Palmitoleyl-CoA; Phosphate; TG(16:1(9Z)/22:5(4Z,7Z,10Z,13Z,16Z)/20:4(5Z,8Z,11Z,14Z)); Water

References:
PMID 18238778, PMID 21873652, PMID 16214399, PMID 8944226, PMID 24549054, PMID 7772607, PMID 14702039, PMID 17974005